Path2Models BMID000000141749: Biotin metabolism
Organism: Chromohalobacter salexigens (strain DSM 3043 / ATCC BAA-138 / NCIMB 13768)
14 reactions and 15 genes.
The model assigns no subsystems; reactions are grouped by the KEGG pathway of their KEGG reaction, so a group may be only a fragment of its pathway. Arrows are two-way because the pipeline did not curate directions.

1. Biotinyl-5'-AMP:apo-[carboxylase] ligase (AMP-forming) (MNXR48741_i), EC 6.3.4.10, 6.3.4.11, 6.3.4.15, 6.3.4.9
   H(+) + AMP + Holo-[carboxylase] <=> biotinyl-5'-AMP + Apo-[carboxylase]  (intracellular)
   Genes: CSAL_RS02060 [Csal_0406]

2. biotin:CoA ligase (AMP-forming) (MNXR934_i), EC 6.2.1.11, 6.3.4.10, 6.3.4.11, 6.3.4.15, 6.3.4.9
   H(+) + ATP + biotin <=> diphosphate(3-) + biotinyl-5'-AMP  (intracellular)
   Genes: CSAL_RS02060 [Csal_0406]

3. 6-Carboxyhyxanoate:CoA ligase (AMP-forming) (MNXR1141_i), EC 6.2.1.14
   diphosphate(3-) + AMP + pimeloyl-CoA(5-) <=> CoA + pimelate(2-) + ATP  (intracellular)

4. dethiobiotin:sulfur sulfurtransferase (MNXR59220_i), EC 2.8.1.6
   2 H(+) + dethiobiotin(1-) + 2 S-adenosyl-L-methionine + 2 e(-) + a sulfur acceptor <=> biotin + 2 5'-deoxyadenosine + 2 L-methionine zwitterion  (intracellular)
   Genes: bioB [Csal_1167]

5. 7,8-Diaminononanoate:carbon-dioxide cyclo-ligase (MNXR1455_i), EC 6.3.3.3
   3 H(+) + dethiobiotin(1-) + ADP + phosphate <=> 7,8-diaminononanoate cation + CO(2) + ATP  (intracellular)
   Genes: bioD [Csal_1163] or MetaCyc_GCJW_1432_MONOMER

6. 6-Carboxyhexanoyl-CoA:L-alanine C-carboxyhexanoyltransferase (decarboxylating) (MNXR733_i), EC 2.3.1.47
   H(+) + L-alanine zwitterion + pimeloyl-CoA(5-) <=> 8-amino-7-oxononanoic acid zwitterion + CoA + CO(2)  (intracellular)
   Genes: bioF [Csal_1166] or MetaCyc_GCJW_1435_MONOMER

7. S-Adenosyl-L-methionine:8-amino-7-oxononanoate aminotransferase (MNXR700_i), EC 2.6.1.62
   8-amino-7-oxononanoic acid zwitterion + S-adenosyl-L-methionine <=> 7,8-diaminononanoate cation + S-adenosyl-4-methylthio-2-oxobutanoate  (intracellular)
   Genes: bioA [Csal_1162]

8. RXN-11484.c (MNXR61376_i), EC 2.3.1.47
   8-amino-7-oxononanoic acid zwitterion + CO(2) + holo-[acyl-carrier protein] <=> Pimelyl-[acyl-carrier protein] + L-alanine zwitterion  (intracellular)
   Genes: bioF [Csal_1166]

9. glutaryl-[acp]-methyl-ester:malonyl-[acyl-carrier protein] C-acyltransferase (decarboxylating) (MNXR61371_i), EC 2.3.1.179, 2.3.1.41
   CO(2) + holo-[acyl-carrier protein] + 3-Ketopimeloyl-[acp] methyl ester <=> carboxyacetyl-[acyl-carrier protein] + Glutaryl-[acp] methyl ester  (intracellular)
   Genes: fabB [Csal_0456] or CSAL_RS13960 [Csal_2758] or fabF [Csal_1603] or fabF [Csal_2911]

10. malonyl-[acyl-carrier protein]-methyl-ester:malonyl-[acyl-carrier protein] C-acyltransferase (MNXR61367_i), EC 2.3.1.179, 2.3.1.41
   CO(2) + holo-[acyl-carrier protein] + 3-Ketoglutaryl-[acp] methyl ester <=> carboxyacetyl-[acyl-carrier protein] + Malonyl-[acp] methyl ester  (intracellular)
   Genes: fabB [Csal_0456] or CSAL_RS13960 [Csal_2758] or fabF [Csal_1603] or fabF [Csal_2911]

11. 3-hydroxyglutaryl-[acp]-methyl-ester:NADP+ oxidoreductase (MNXR61368_i), EC 1.1.1.100
   H(+) + NADPH + 3-Ketoglutaryl-[acp] methyl ester <=> NADP(+) + 3-Hydroxyglutaryl-[acp] methyl ester  (intracellular)
   Genes: CSAL_RS04005 [Csal_0785] or fabG [Csal_1601] or CSAL_RS08910 [Csal_1758] or CSAL_RS10990 [Csal_2157] or fabG [Csal_2760]

12. 3-hydroxyglutaryl-[acp]-methyl-ester hydro-lyase (MNXR61369_i), EC 4.2.1.59
   H2O + Enoylglutaryl-[acp] methyl ester <=> 3-Hydroxyglutaryl-[acp] methyl ester  (intracellular)
   Genes: fabZ [Csal_0574]

13. 3-hydroxypimeloyl-[acp]-methyl-ester:NADP+ oxidoreductase (MNXR61372_i), EC 1.1.1.100
   H(+) + NADPH + 3-Ketopimeloyl-[acp] methyl ester <=> NADP(+) + 3-Hydroxypimeloyl-[acp] methyl ester  (intracellular)
   Genes: CSAL_RS04005 [Csal_0785] or fabG [Csal_1601] or CSAL_RS08910 [Csal_1758] or CSAL_RS10990 [Csal_2157] or fabG [Csal_2760]

14. 3-hydroxypimeloyl-[acp]-methyl-ester hydro-lyase (MNXR61373_i), EC 4.2.1.59
   H2O + Enoylpimeloyl-[acp] methyl ester <=> 3-Hydroxypimeloyl-[acp] methyl ester  (intracellular)
   Genes: fabZ [Csal_0574]

Genes: CSAL_RS02060, bioB, bioD, MetaCyc_GCJW_1432_MONOMER, bioA, bioF, MetaCyc_GCJW_1435_MONOMER, CSAL_RS04005, fabG, CSAL_RS08910, CSAL_RS10990, fabZ, fabB, CSAL_RS13960, fabF